gapfilled (petemeng/metagenomics-best-practices): Fatty Acid Degradation
Organism: an organism or community that the file does not name
3 reactions and 2 genes.
The model file names no subsystems; reactions are grouped by the subsystem or pathway that their identifiers have in BiGG, VMH, KEGG or MetaCyc, so a group may be only a fragment of its pathway.

- ATP + CoA + Tetradecanoate (n-C14:0) → AMP + Diphosphate + Tetradecanoyl-CoA (n-C14:0CoA) in the cytosol. Fatty acid  CoA ligase  tetradecanoate, encoded by SGB_021__k141_42656_9.
- (S)-3-Hydroxybutanoyl-CoA ⇌ (R)-3-Hydroxybutyryl-CoA in the cytosol. 3 hydroxyacyl CoA dehydratase  3 hydroxybutanoyl CoA, encoded by SGB_021__k141_25422_3.
- (R)-3-Hydroxybutyryl-CoA + H2O → (R)-3-Hydroxybutanoate + CoA + H+ in the cytosol. R hydroxy acyl CoA thioesterase  C40, no gene assigned.

Genes: SGB_021__k141_42656_9, SGB_021__k141_25422_3